Fructose and mannose metabolism in Enterobacter sp. (strain 638)
Subsystem of Path2Models BMID000000141544, a genome-scale metabolic model of Enterobacter sp. (strain 638). It holds 30 reactions and 40 genes.
The model assigns no subsystems; reactions are grouped by the KEGG pathway of their KEGG reaction, so a group may be only a fragment of its pathway. Arrows are two-way because the pipeline did not curate directions.

1. D-fructose-1,6-bisphosphate D-glyceraldehyde-3-phosphate-lyase (glycerone-phosphate-forming) (MNXR2184_i), EC 4.1.2.13
   D-fructofuranose 1,6-bisphosphate(4-) <-> D-glyceraldehyde 3-phosphate + glycerone phosphate  (intracellular)
   Genes: Ent638_0285 or Ent638_2708 or Ent638_3338 or MetaCyc_GJC8_537_MONOMER

2. D-glyceraldehyde-3-phosphate aldose-ketose-isomerase (MNXR5115_i), EC 5.3.1.1
   glycerone phosphate <-> D-glyceraldehyde 3-phosphate  (intracellular)
   Genes: Ent638_4052 or MetaCyc_GJC8_1445_MONOMER

3. D-Fructose 1-phosphate D-glyceraldehyde-3-phosphate-lyase (MNXR2185_i), EC 4.1.2.13
   D-glyceraldehyde + glycerone phosphate <-> D-fructofuranose 1-phosphate(2-)  (intracellular)
   Genes: Ent638_0285 or Ent638_2708 or Ent638_3338 or MetaCyc_GJC8_537_MONOMER

4. Protein-N(pai)-phosphohistidine:sugar N(pai)-phosphotransferase (MNXR59461_i), EC 2.7.1.69
   2 H(+) + Protein histidine + D-fructofuranose 1-phosphate(2-) <-> beta-D-fructofuranose + Protein N(pi)-phospho-L-histidine  (intracellular)
   Genes: Ent638_2761 or Ent638_2763

5. Protein-N(pai)-phosphohistidine:sugar N(pai)-phosphotransferase (MNXR35750_i), EC 2.7.1.69
   2 H(+) + Protein histidine + D-sorbitol-6-phosphate <-> D-mannitol + Protein N(pi)-phospho-L-histidine  (intracellular)
   Genes: Ent638_0136

6. Protein-N(pai)-phosphohistidine:sugar N(pai)-phosphotransferase (MNXR15097_i), EC 2.7.1.69
   2 H(+) + D-mannopyranose 6-phosphate(2-) + Protein histidine <-> D-mannopyranose + Protein N(pi)-phospho-L-histidine  (intracellular)
   Genes: Ent638_2386 or Ent638_2387 or Ent638_2388

7. ATP:D-mannose 6-phosphotransferase (MNXR2949_i), EC 2.7.1.1, 2.7.1.7
   H(+) + D-mannopyranose 6-phosphate(2-) + ADP <-> D-mannopyranose + ATP  (intracellular)
   Genes: Ent638_2386 or Ent638_2387 or Ent638_2388

8. alpha-D-Glucose aldose-ketose-isomerase (MNXR59201_i), EC 5.3.1.5
   alpha-D-glucose <-> beta-D-fructofuranose  (intracellular)
   Genes: Ent638_0156

9. ATP:D-fructose 6-phosphotransferase (MNXR35952_i), EC 2.7.1.1, 2.7.1.4
   H(+) + ADP + beta-D-fructofuranose 6-phosphate(2-) <-> beta-D-fructofuranose + ATP  (intracellular)
   Genes: Ent638_0864 or Ent638_2019

10. ATP:D-fructose 1-phosphotransferase (MNXR20480_i), EC 2.7.1.3
   H(+) + ADP + D-fructofuranose 1-phosphate(2-) <-> beta-D-fructofuranose + ATP  (intracellular)
   Genes: Ent638_2761 or Ent638_2763

11. ATP:D-fructose-1-phosphate 6-phosphotransferase (MNXR2301_i), EC 2.7.1.56
   H(+) + D-fructofuranose 1,6-bisphosphate(4-) + ADP <-> ATP + D-fructofuranose 1-phosphate(2-)  (intracellular)
   Genes: Ent638_2762 or MetaCyc_GJC8_790_MONOMER

12. L-Rhamnulose-1-phosphate lactaldehyde-lyase (MNXR4634_i), EC 4.1.2.19
   (S)-lactaldehyde + glycerone phosphate <-> L-rhamnulose 1-phosphate(2-)  (intracellular)
   Genes: Ent638_4069

13. ATP:L-rhamnulose 1-phosphotransferase (MNXR4631_i), EC 2.7.1.5
   H(+) + L-rhamnulose 1-phosphate(2-) + ADP <-> L-rhamnulose + ATP  (intracellular)
   Genes: Ent638_4067 or MetaCyc_GJC8_2039_MONOMER

14. L-Rhamnose ketol-isomerase (MNXR4630_i), EC 5.3.1.14
   L-rhamnulose <-> L-rhamnopyranose  (intracellular)
   Genes: Ent638_4068

15. R02438 (MNXR15054_i)
   L-rhamnofuranose <-> L-rhamnopyranose  (intracellular)

16. L-Fuculose-1-phosphate lactaldehyde-lyase (MNXR2194_i), EC 4.1.2.17
   (S)-lactaldehyde + glycerone phosphate <-> L-fuculose 1-phosphate(2-)  (intracellular)
   Genes: MetaCyc_GJC8_2038_MONOMER

17. ATP:L-fuculose 1-phosphotransferase (MNXR2193_i), EC 2.7.1.51
   H(+) + L-fuculose 1-phosphate(2-) + ADP <-> L-fuculose + ATP  (intracellular)
   Genes: MetaCyc_GJC8_2039_MONOMER

18. L-fucose aldose-ketose-isomerase (MNXR2192_i), EC 5.3.1.25, 5.3.1.3
   L-fuculose <-> L-fucose  (intracellular)
   Genes: MetaCyc_GJC8_2030_MONOMER

19. ATP:D-fructose-6-phosphate 1-phosphotransferase (MNXR39694_i), EC 2.7.1.11
   H(+) + D-fructofuranose 1,6-bisphosphate(4-) + ADP <-> ATP + beta-D-fructofuranose 6-phosphate(2-)  (intracellular)
   Genes: Ent638_1721 or Ent638_4056 or Ent638_0418 or Ent638_4048 or MetaCyc_GJC8_807_MONOMER

20. D-Fructose-1,6-bisphosphate 1-phosphohydrolase (MNXR39683_i), EC 3.1.3.11
   H2O + D-fructofuranose 1,6-bisphosphate(4-) <-> beta-D-fructofuranose 6-phosphate(2-) + phosphate  (intracellular)
   Genes: Ent638_0418 or Ent638_4048 or Ent638_1721 or Ent638_4056

21. D-Mannitol-1-phosphate:NAD+ 5-oxidoreductase (MNXR35749_i), EC 1.1.1.140, 1.1.1.17
   H(+) + NADH(2-) + beta-D-fructofuranose 6-phosphate(2-) <-> NAD(+) + D-sorbitol-6-phosphate  (intracellular)
   Genes: Ent638_0135

22. D-mannose-6-phosphate aldose-ketose-isomerase (MNXR35641_i), EC 5.3.1.8
   beta-D-fructofuranose 6-phosphate(2-) <-> D-mannopyranose 6-phosphate(2-)  (intracellular)
   Genes: Ent638_1830 or MetaCyc_GJC8_654_MONOMER

23. D-mannose 6-phosphate 1,6-phosphomutase (MNXR4351_i), EC 5.4.2.8
   alpha-D-mannose 1-phosphate(2-) <-> D-mannopyranose 6-phosphate(2-)  (intracellular)
   Genes: Ent638_2643 or Ent638_2662 or MetaCyc_GJC8_1364_MONOMER

24. diphosphate:D-fructose-6-phosphate 1-phosphotransferase (MNXR39690_i), EC 2.7.1.90
   H(+) + D-fructofuranose 1,6-bisphosphate(4-) + phosphate <-> diphosphate(3-) + beta-D-fructofuranose 6-phosphate(2-)  (intracellular)
   Genes: Ent638_0418 or Ent638_1721 or Ent638_4048 or Ent638_4056

25. GTP:alpha-D-mannose-1-phosphate guanylyltransferase (MNXR3412_i), EC 2.7.7.13
   H(+) + GTP + alpha-D-mannose 1-phosphate(2-) <-> diphosphate(3-) + GDP-alpha-D-mannose  (intracellular)
   Genes: Ent638_2644 or Ent638_2663

26. GDP-mannose 4,6-hydro-lyase (GDP-4-dehydro-6-deoxy-D-mannose-forming) (MNXR2783_i), EC 4.2.1.47
   H2O + GDP-4-dehydro-6-deoxy-alpha-D-mannose(2-) <-> GDP-alpha-D-mannose  (intracellular)
   Genes: Ent638_2667

27. GDP:D-mannose-1-phosphate guanylyltransferase (MNXR55693_i), EC 2.7.7.22
   H(+) + GDP-alpha-D-mannose + phosphate <-> H(+) + GDP(2-) + alpha-D-mannose 1-phosphate(2-)  (intracellular)
   Genes: Ent638_2644 or Ent638_2663

28. GDP-L-fucose:NADP+ 4-oxidoreductase (3,5-epimerizing) (MNXR2597_i), EC 1.1.1.271
   H(+) + GDP-4-dehydro-6-deoxy-alpha-D-mannose(2-) + NADPH <-> GDP-beta-L-fucose(2-) + NADP(+)  (intracellular)
   Genes: Ent638_2666

29. alpha-D-mannosyl-3-phosphoglycerate phosphohydrolase (MNXR7333_i), EC 3.1.3.70
   2-(alpha-D-mannosyl)-D-glycerate + phosphate <-> 2-(alpha-D-mannosyl)-3-phosphonatoglycerate(3-) + H2O  (intracellular)
   Genes: Ent638_2545

30. Poly(beta-D-1,4-mannuronide) lyase (MNXR15409_i), EC 4.2.2.11, 4.2.2.3
   alginate <-> alginate  (intracellular)
   Genes: Ent638_2038